AGORA2 Salmonella enterica subsp enterica serovar Infantis str SARB27: Transport, periplasmatic (part 2 of 6)
Organism: Salmonella enterica subsp enterica serovar Infantis str SARB27
1085 reactions.

reaction | equation | compartment | EC | gene rule | PMID
acetate diffusion extracellular to periplasm | Acetate [extracellular space] <=> Acetate [periplasm] | several | - | - | -
acetate transporter, periplasmatic | Acetate [periplasm] <=> Acetate [cytosol] | several | - | - | -
Adenine diffusion extracellular to periplasm | Adenine [extracellular space] <=> Adenine [periplasm] | several | - | - | -
Adenosine diffusion extracellular to periplasm | Adenosine [extracellular space] <=> Adenosine [periplasm] | several | - | - | -
Adenosine Transport Cnt3, periplasmatic | Adenosine [periplasm] + H+ [periplasm] <=> Adenosine [cytosol] + H+ [cytosol] | several | - | - | -
Adenosylcobalamin diffusion extracellular to periplasm | Adenosylcobalamin [extracellular space] <=> Adenosylcobalamin [periplasm] | several | - | - | -
Adenosylcobalamin transport via ABC system, periplasmatic | Adenosylcobalamin [periplasm] + ATP [cytosol] + H2O [cytosol] => Adenosylcobalamin [cytosol] + ADP [cytosol] + H+ [cytosol] + phosphate [cytosol] | several | - | - | -
Release of B12 by SIMPle Diffusion, periplasmatic | Adenosylcobalamin [cytosol] => Adenosylcobalamin [periplasm] | several | - | - | -
2-Oxoglutarate diffusion extracellular to periplasm | 2-Oxoglutarate [extracellular space] <=> 2-Oxoglutarate [periplasm] | several | - | - | -
2-oxoglutarate reversible transport via symport, periplasmatic | 2-Oxoglutarate [periplasm] + H+ [periplasm] <=> 2-Oxoglutarate [cytosol] + H+ [cytosol] | several | - | - | -
L-alanyl-L-aspartate diffusion extracellular to periplasm | L-alanyl-L-aspartate [extracellular space] <=> L-alanyl-L-aspartate [periplasm] | several | - | - | -
L-alanyl-L-aspartate transport via ABC system, periplasmatic | L-alanyl-L-aspartate [periplasm] + ATP [cytosol] + H2O [cytosol] => ADP [cytosol] + L-alanyl-L-aspartate [cytosol] + H+ [cytosol] + phosphate [cytosol] | several | - | - | -
L-alanyl-L-glutamine diffusion extracellular to periplasm | L-alanyl-L-glutamine [extracellular space] <=> L-alanyl-L-glutamine [periplasm] | several | - | - | -
L-alanyl-L-glutamine transport via ABC system, periplasmatic | L-alanyl-L-glutamine [periplasm] + ATP [cytosol] + H2O [cytosol] => ADP [cytosol] + L-alanyl-L-glutamine [cytosol] + H+ [cytosol] + phosphate [cytosol] | several | - | - | -
L-alanyl-L-glutamate diffusion extracellular to periplasm | L-alanyl-L-glutamate [extracellular space] <=> L-alanyl-L-glutamate [periplasm] | several | - | - | -
L-alanyl-L-glutamate transport via ABC system, periplasmatic | L-alanyl-L-glutamate [periplasm] + ATP [cytosol] + H2O [cytosol] => ADP [cytosol] + L-alanyl-L-glutamate [cytosol] + H+ [cytosol] + phosphate [cytosol] | several | - | - | -
L-alanylglycine diffusion extracellular to periplasm | L-alanylglycine [extracellular space] <=> L-alanylglycine [periplasm] | several | - | - | -
L-alanylglycine transport via ABC system, periplasmatic | L-alanylglycine [periplasm] + ATP [cytosol] + H2O [cytosol] => ADP [cytosol] + L-alanylglycine [cytosol] + H+ [cytosol] + phosphate [cytosol] | several | - | - | -
L-alanyl-L-histidine diffusion extracellular to periplasm | L-alanyl-L-histidine [extracellular space] <=> L-alanyl-L-histidine [periplasm] | several | - | - | -
L-alanyl-L-histidine transport via ABC system, periplasmatic | L-alanyl-L-histidine [periplasm] + ATP [cytosol] + H2O [cytosol] => ADP [cytosol] + L-alanyl-L-histidine [cytosol] + H+ [cytosol] + phosphate [cytosol] | several | - | - | -
L-alanyl-L-leucine diffusion extracellular to periplasm | L-alanyl-L-leucine [extracellular space] <=> L-alanyl-L-leucine [periplasm] | several | - | - | -
L-alanyl-L-leucine transport via ABC system, periplasmatic | L-alanyl-L-leucine [periplasm] + ATP [cytosol] + H2O [cytosol] => ADP [cytosol] + L-alanyl-L-leucine [cytosol] + H+ [cytosol] + phosphate [cytosol] | several | - | - | -
L-alanyl-L-threonine diffusion extracellular to periplasm | L-alanyl-L-threonine [extracellular space] <=> L-alanyl-L-threonine [periplasm] | several | - | - | -
L-alanyl-L-threonine transport via ABC system, periplasmatic | L-alanyl-L-threonine [periplasm] + ATP [cytosol] + H2O [cytosol] => ADP [cytosol] + L-alanyl-L-threonine [cytosol] + H+ [cytosol] + phosphate [cytosol] | several | - | - | -
D-alanine diffusion extracellular to periplasm | D-alanine [extracellular space] <=> D-alanine [periplasm] | several | - | - | -
D-Alanine Transport via Proton Symport, periplasmatic | D-alanine [periplasm] + H+ [periplasm] <=> D-alanine [cytosol] + H+ [cytosol] | several | - | - | -
L-alanine diffusion extracellular to periplasm | L-alanine [extracellular space] <=> L-alanine [periplasm] | several | - | - | -
Transport of Alanine via Pat4, periplasmatic | L-alanine [periplasm] <=> L-alanine [cytosol] | several | - | - | -
L-alanine transport in via proton symport, periplasmatic | L-alanine [periplasm] + H+ [periplasm] => L-alanine [cytosol] + H+ [cytosol] | several | - | - | -
Allantoin diffusion extracellular to periplasm | Allantoin [extracellular space] <=> Allantoin [periplasm] | several | - | - | -
Allatoin transport in via proton symport, periplasmatic | Allantoin [periplasm] + H+ [periplasm] <=> Allantoin [cytosol] + H+ [cytosol] | several | - | - | -
4-Hydroxyalprazolam Glucuronide diffusion extracellular to periplasm | 4-Hydroxyalprazolam Glucuronide [extracellular space] <=> 4-Hydroxyalprazolam Glucuronide [periplasm] | several | - | - | -
Glucuronate transport in via proton symport 4-Hydroxyalprazolam Glucuronide, periplasmatic | 4-Hydroxyalprazolam Glucuronide [periplasm] + H+ [periplasm] => 4-Hydroxyalprazolam Glucuronide [cytosol] + H+ [cytosol] | several | - | - | -
beta-glucuronidase reaction product export 4-Hydroxyalprazolam, periplasmatic | 4-Hydroxyalprazolam [cytosol] => 4-Hydroxyalprazolam [periplasm] | several | - | - | -
4-Hydroxyalprazolam diffusion extracellular to periplasm | 4-Hydroxyalprazolam [extracellular space] <=> 4-Hydroxyalprazolam [periplasm] | several | - | - | -
Alpha-Hydroxyalprazolam Glucuronide diffusion extracellular to periplasm | Alpha-Hydroxyalprazolam Glucuronide [extracellular space] <=> Alpha-Hydroxyalprazolam Glucuronide [periplasm] | several | - | - | -
Glucuronate transport in via proton symport Alpha-Hydroxyalprazolam Glucuronide, periplasmatic | Alpha-Hydroxyalprazolam Glucuronide [periplasm] + H+ [periplasm] => Alpha-Hydroxyalprazolam Glucuronide [cytosol] + H+ [cytosol] | several | - | - | -
beta-glucuronidase reaction product export Alpha-Hydroxyalprazolam, periplasmatic | Alpha-Hydroxyalprazolam [cytosol] => Alpha-Hydroxyalprazolam [periplasm] | several | - | - | -
Alpha-Hydroxyalprazolam diffusion extracellular to periplasm | Alpha-Hydroxyalprazolam [extracellular space] <=> Alpha-Hydroxyalprazolam [periplasm] | several | - | - | -
Desmethylalfentanil Glucuronide (AM14 Glucuronide) diffusion extracellular to periplasm | Desmethylalfentanil Glucuronide (AM14 Glucuronide) [extracellular space] <=> Desmethylalfentanil Glucuronide (AM14 Glucuronide) [periplasm] | several | - | - | -
Glucuronate transport in via proton symport Desmethylalfentanil Glucuronide (AM14 Glucuronide), periplasmatic | Desmethylalfentanil Glucuronide (AM14 Glucuronide) [periplasm] + H+ [periplasm] => Desmethylalfentanil Glucuronide (AM14 Glucuronide) [cytosol] + H+ [cytosol] | several | - | - | -
beta-glucuronidase reaction product export Desmethylalfentanil (AM14), periplasmatic | Desmethylalfentanil (AM14) [cytosol] => Desmethylalfentanil (AM14) [periplasm] | several | - | - | -
Desmethylalfentanil (AM14) diffusion extracellular to periplasm | Desmethylalfentanil (AM14) [extracellular space] <=> Desmethylalfentanil (AM14) [periplasm] | several | - | - | -
beta-glucuronidase reaction product export AM1c (cyclosporine), periplasmatic | AM1c (cyclosporine) [cytosol] => AM1c (cyclosporine) [periplasm] | several | - | - | -
AM1c (cyclosporine) diffusion extracellular to periplasm | AM1c (cyclosporine) [extracellular space] <=> AM1c (cyclosporine) [periplasm] | several | - | - | -
AM1c-glucuronide (cyclosporine) diffusion extracellular to periplasm | AM1c-glucuronide (cyclosporine) [extracellular space] <=> AM1c-glucuronide (cyclosporine) [periplasm] | several | - | - | -
Glucuronate transport in via proton symport AM1c-glucuronide (cyclosporine), periplasmatic | AM1c-glucuronide (cyclosporine) [periplasm] + H+ [periplasm] => AM1c-glucuronide (cyclosporine) [cytosol] + H+ [cytosol] | several | - | - | -
N-(4-Hydroxyphenyl)Propanamide Glucuronide (AM5 Glucuronide) diffusion extracellular to periplasm | N-(4-Hydroxyphenyl)Propanamide Glucuronide (AM5 Glucuronide) [extracellular space] <=> N-(4-Hydroxyphenyl)Propanamide Glucuronide (AM5 Glucuronide) [periplasm] | several | - | - | -
Glucuronate transport in via proton symport N-(4-Hydroxyphenyl)Propanamide Glucuronide (AM5 Glucuronide), periplasmatic | N-(4-Hydroxyphenyl)Propanamide Glucuronide (AM5 Glucuronide) [periplasm] + H+ [periplasm] => N-(4-Hydroxyphenyl)Propanamide Glucuronide (AM5 Glucuronide) [cytosol] + H+ [cytosol] | several | - | - | -
beta-glucuronidase reaction product export N-(4-Hydroxyphenyl)Propanamide (AM5), periplasmatic | N-(4-Hydroxyphenyl)Propanamide (AM5) [cytosol] => N-(4-Hydroxyphenyl)Propanamide (AM5) [periplasm] | several | - | - | -
N-(4-Hydroxyphenyl)Propanamide (AM5) diffusion extracellular to periplasm | N-(4-Hydroxyphenyl)Propanamide (AM5) [extracellular space] <=> N-(4-Hydroxyphenyl)Propanamide (AM5) [periplasm] | several | - | - | -
Desmethylnoralfentanil Glucuronide (AM6 Glucuronide) diffusion extracellular to periplasm | Desmethylnoralfentanil Glucuronide (AM6 Glucuronide) [extracellular space] <=> Desmethylnoralfentanil Glucuronide (AM6 Glucuronide) [periplasm] | several | - | - | -
Glucuronate transport in via proton symport Desmethylnoralfentanil Glucuronide (AM6 Glucuronide), periplasmatic | Desmethylnoralfentanil Glucuronide (AM6 Glucuronide) [periplasm] + H+ [periplasm] => Desmethylnoralfentanil Glucuronide (AM6 Glucuronide) [cytosol] + H+ [cytosol] | several | - | - | -
beta-glucuronidase reaction product export Desmethylnoralfentanil (AM6), periplasmatic | Desmethylnoralfentanil (AM6) [cytosol] => Desmethylnoralfentanil (AM6) [periplasm] | several | - | - | -
Desmethylnoralfentanil (AM6) diffusion extracellular to periplasm | Desmethylnoralfentanil (AM6) [extracellular space] <=> Desmethylnoralfentanil (AM6) [periplasm] | several | - | - | -
Carboxylamiodarone Glucuronide (M19) diffusion extracellular to periplasm | Carboxylamiodarone Glucuronide (M19) [extracellular space] <=> Carboxylamiodarone Glucuronide (M19) [periplasm] | several | - | - | -
Glucuronate transport in via proton symport Carboxylamiodarone Glucuronide (M19), periplasmatic | Carboxylamiodarone Glucuronide (M19) [periplasm] + H+ [periplasm] => Carboxylamiodarone Glucuronide (M19) [cytosol] + H+ [cytosol] | several | - | - | -
beta-glucuronidase reaction product export Carboxylamiodarone (M12), periplasmatic | Carboxylamiodarone (M12) [cytosol] => Carboxylamiodarone (M12) [periplasm] | several | - | - | -
Carboxylamiodarone (M12) diffusion extracellular to periplasm | Carboxylamiodarone (M12) [extracellular space] <=> Carboxylamiodarone (M12) [periplasm] | several | - | - | -
Amiodarone Glucuronide (M16) diffusion extracellular to periplasm | Amiodarone Glucuronide (M16) [extracellular space] <=> Amiodarone Glucuronide (M16) [periplasm] | several | - | - | -
Glucuronate transport in via proton symport Amiodarone Glucuronide (M16), periplasmatic | Amiodarone Glucuronide (M16) [periplasm] + H+ [periplasm] => Amiodarone Glucuronide (M16) [cytosol] + H+ [cytosol] | several | - | - | -
beta-glucuronidase reaction product export Amiodarone, periplasmatic | Amiodarone [cytosol] => Amiodarone [periplasm] | several | - | - | -
Amiodarone diffusion extracellular to periplasm | Amiodarone [extracellular space] <=> Amiodarone [periplasm] | several | - | - | -
Amantadine M6 Glucuronide diffusion extracellular to periplasm | Amantadine M6 Glucuronide [extracellular space] <=> Amantadine M6 Glucuronide [periplasm] | several | - | - | -
Glucuronate transport in via proton symport Amantadine M6 Glucuronide, periplasmatic | Amantadine M6 Glucuronide [periplasm] + H+ [periplasm] => Amantadine M6 Glucuronide [cytosol] + H+ [cytosol] | several | - | - | -
beta-glucuronidase reaction product export Oxidation Product Of M3 M6, periplasmatic | Oxidation Product Of M3 M6 [cytosol] => Oxidation Product Of M3 M6 [periplasm] | several | - | - | -
Oxidation Product Of M3 M6 diffusion extracellular to periplasm | Oxidation Product Of M3 M6 [extracellular space] <=> Oxidation Product Of M3 M6 [periplasm] | several | - | - | -
4-Aminobenzoylglycine Glucuronide diffusion extracellular to periplasm | 4-Aminobenzoylglycine Glucuronide [extracellular space] <=> 4-Aminobenzoylglycine Glucuronide [periplasm] | several | - | - | -
Glucuronate transport in via proton symport 4-Aminobenzoylglycine Glucuronide, periplasmatic | 4-Aminobenzoylglycine Glucuronide [periplasm] + H+ [periplasm] => 4-Aminobenzoylglycine Glucuronide [cytosol] + H+ [cytosol] | several | - | - | -
beta-glucuronidase reaction product export 4-Aminobenzoylglycine, periplasmatic | 4-Aminobenzoylglycine [cytosol] => 4-Aminobenzoylglycine [periplasm] | several | - | - | -
4-Aminobenzoylglycine diffusion extracellular to periplasm | 4-Aminobenzoylglycine [extracellular space] <=> 4-Aminobenzoylglycine [periplasm] | several | - | - | -
7-Amino Nitrozepam diffusion extracellular to periplasm | 7-Amino Nitrozepam [extracellular space] <=> 7-Amino Nitrozepam [periplasm] | several | - | - | -
Arabinotriose diffusion extracellular to periplasm | Arabinotriose [extracellular space] <=> Arabinotriose [periplasm] | several | - | - | -
D-Arabinose diffusion extracellular to periplasm | D-Arabinose [extracellular space] <=> D-Arabinose [periplasm] | several | - | - | -
D-Arabinose transport via proton symport, periplasmatic | D-Arabinose [periplasm] + H+ [periplasm] <=> D-Arabinose [cytosol] + H+ [cytosol] | several | - | - | -
L-arabinose diffusion extracellular to periplasm | L-arabinose [extracellular space] <=> L-arabinose [periplasm] | several | - | - | -
L-arabinose transport via ABC system, periplasmatic | L-arabinose [periplasm] + ATP [cytosol] + H2O [cytosol] => ADP [cytosol] + L-arabinose [cytosol] + H+ [cytosol] + phosphate [cytosol] | several | 3.6.3.17 | - | -
Arbutin diffusion extracellular to periplasm | Arbutin [extracellular space] <=> Arbutin [periplasm] | several | - | - | -
arbutin transport via PEP:Pyr PTS, periplasmatic | Arbutin [periplasm] + Phosphoenolpyruvate [cytosol] => Arbutin 6-phosphate [cytosol] + Pyruvate [cytosol] | several | - | - | -
L-arginine diffusion extracellular to periplasm | L-arginine [extracellular space] <=> L-arginine [periplasm] | several | - | - | -
Y+Lat2 Utilized Transport, periplasmatic | L-arginine [periplasm] + Ornithine [cytosol] <=> L-arginine [cytosol] + Ornithine [periplasm] | several | - | - | -
orntithine reversible transport in via proton symport, periplasmatic | H+ [periplasm] + Ornithine [periplasm] <=> H+ [cytosol] + Ornithine [cytosol] | several | - | - | -
putrescine/ornithine antiporter, periplasmatic | Ornithine [cytosol] + Putrescine [periplasm] <=> Ornithine [periplasm] + Putrescine [cytosol] | several | - | - | -
Ornithine diffusion extracellular to periplasm | Ornithine [extracellular space] <=> Ornithine [periplasm] | several | - | - | -
L-aspartate diffusion extracellular to periplasm | L-aspartate [extracellular space] <=> L-aspartate [periplasm] | several | - | - | -
L-aspartate transport via ABC system, periplasmatic | L-aspartate [periplasm] + ATP [cytosol] + H2O [cytosol] => ADP [cytosol] + L-aspartate [cytosol] + H+ [cytosol] + phosphate [cytosol] | several | 3.6.3.21 | - | -
Aspartate transport via proton symport (2 H) irreversible, periplasmatic | L-aspartate [periplasm] + 2 H+ [periplasm] => L-aspartate [cytosol] + 2 H+ [cytosol] | several | - | - | -
L-asparate transport via proton symport (3 H), periplasmatic | L-aspartate [periplasm] + 3 H+ [periplasm] => L-aspartate [cytosol] + 3 H+ [cytosol] | several | - | - | -
beta-glucuronidase reaction product export atorvastatin-acid, periplasmatic | atorvastatin-acid [cytosol] => atorvastatin-acid [periplasm] | several | - | - | -
atorvastatin-acid diffusion extracellular to periplasm | atorvastatin-acid [extracellular space] <=> atorvastatin-acid [periplasm] | several | - | - | -
atorvastatin-acyl-glucuronide / G2 diffusion extracellular to periplasm | atorvastatin-acyl-glucuronide / G2 [extracellular space] <=> atorvastatin-acyl-glucuronide / G2 [periplasm] | several | - | - | -
Glucuronate transport in via proton symport atorvastatin-acyl-glucuronide / G2, periplasmatic | atorvastatin-acyl-glucuronide / G2 [periplasm] + H+ [periplasm] => atorvastatin-acyl-glucuronide / G2 [cytosol] + H+ [cytosol] | several | - | - | -
atorvastatin-ether-glucuronide -G1 diffusion extracellular to periplasm | atorvastatin-ether-glucuronide -G1 [extracellular space] <=> atorvastatin-ether-glucuronide -G1 [periplasm] | several | - | - | -
Glucuronate transport in via proton symport atorvastatin-ether-glucuronide -G1, periplasmatic | atorvastatin-ether-glucuronide -G1 [periplasm] + H+ [periplasm] => atorvastatin-ether-glucuronide -G1 [cytosol] + H+ [cytosol] | several | - | - | -
atorvastatin-lactone-ether-glucuronide / G3 diffusion extracellular to periplasm | atorvastatin-lactone-ether-glucuronide / G3 [extracellular space] <=> atorvastatin-lactone-ether-glucuronide / G3 [periplasm] | several | - | - | -
Glucuronate transport in via proton symport atorvastatin-lactone-ether-glucuronide / G3, periplasmatic | atorvastatin-lactone-ether-glucuronide / G3 [periplasm] + H+ [periplasm] => atorvastatin-lactone-ether-glucuronide / G3 [cytosol] + H+ [cytosol] | several | - | - | -
beta-glucuronidase reaction product export atorvastatin-lactone, periplasmatic | atorvastatin-lactone [cytosol] => atorvastatin-lactone [periplasm] | several | - | - | -
atorvastatin-lactone diffusion extracellular to periplasm | atorvastatin-lactone [extracellular space] <=> atorvastatin-lactone [periplasm] | several | - | - | -
Bis-(P-Hydroxy-Phenyl)-Pyridyl-2-Methane Glucuronide diffusion extracellular to periplasm | Bis-(P-Hydroxy-Phenyl)-Pyridyl-2-Methane Glucuronide [extracellular space] <=> Bis-(P-Hydroxy-Phenyl)-Pyridyl-2-Methane Glucuronide [periplasm] | several | - | - | -
Glucuronate transport in via proton symport Bis-(P-Hydroxy-Phenyl)-Pyridyl-2-Methane Glucuronide, periplasmatic | Bis-(P-Hydroxy-Phenyl)-Pyridyl-2-Methane Glucuronide [periplasm] + H+ [periplasm] => Bis-(P-Hydroxy-Phenyl)-Pyridyl-2-Methane Glucuronide [cytosol] + H+ [cytosol] | several | - | - | -
beta-glucuronidase reaction product export (Bis-(P-Hydroxyphenyl)-Pyridyl-2-Methane, periplasmatic | (Bis-(P-Hydroxyphenyl)-Pyridyl-2-Methane [cytosol] => (Bis-(P-Hydroxyphenyl)-Pyridyl-2-Methane [periplasm] | several | - | - | -
(Bis-(P-Hydroxyphenyl)-Pyridyl-2-Methane diffusion extracellular to periplasm | (Bis-(P-Hydroxyphenyl)-Pyridyl-2-Methane [extracellular space] <=> (Bis-(P-Hydroxyphenyl)-Pyridyl-2-Methane [periplasm] | several | - | - | -
beta-glucuronidase reaction product export BILR 355, periplasmatic | BILR 355 [cytosol] => BILR 355 [periplasm] | several | - | - | -
BILR 355 diffusion extracellular to periplasm | BILR 355 [extracellular space] <=> BILR 355 [periplasm] | several | - | - | -
BILR M10 diffusion extracellular to periplasm | BILR M10 [extracellular space] <=> BILR M10 [periplasm] | several | - | - | -
Glucuronate transport in via proton symport BILR M10, periplasmatic | BILR M10 [periplasm] + H+ [periplasm] => BILR M10 [cytosol] + H+ [cytosol] | several | - | - | -
BILR M12 diffusion extracellular to periplasm | BILR M12 [extracellular space] <=> BILR M12 [periplasm] | several | - | - | -
Glucuronate transport in via proton symport BILR M12, periplasmatic | BILR M12 [periplasm] + H+ [periplasm] => BILR M12 [cytosol] + H+ [cytosol] | several | - | - | -
beta-glucuronidase reaction product export BILR M14, periplasmatic | BILR M14 [cytosol] => BILR M14 [periplasm] | several | - | - | -
BILR M14 diffusion extracellular to periplasm | BILR M14 [extracellular space] <=> BILR M14 [periplasm] | several | - | - | -
BILR M15 diffusion extracellular to periplasm | BILR M15 [extracellular space] <=> BILR M15 [periplasm] | several | - | - | -
Glucuronate transport in via proton symport BILR M15, periplasmatic | BILR M15 [periplasm] + H+ [periplasm] => BILR M15 [cytosol] + H+ [cytosol] | several | - | - | -
BILR M16 diffusion extracellular to periplasm | BILR M16 [extracellular space] <=> BILR M16 [periplasm] | several | - | - | -
Glucuronate transport in via proton symport BILR M16, periplasmatic | BILR M16 [periplasm] + H+ [periplasm] => BILR M16 [cytosol] + H+ [cytosol] | several | - | - | -
beta-glucuronidase reaction product export BILR M7, periplasmatic | BILR M7 [cytosol] => BILR M7 [periplasm] | several | - | - | -
BILR M7 diffusion extracellular to periplasm | BILR M7 [extracellular space] <=> BILR M7 [periplasm] | several | - | - | -
Bosentan Glucuronide diffusion extracellular to periplasm | Bosentan Glucuronide [extracellular space] <=> Bosentan Glucuronide [periplasm] | several | - | - | -
Glucuronate transport in via proton symport Bosentan Glucuronide, periplasmatic | Bosentan Glucuronide [periplasm] + H+ [periplasm] => Bosentan Glucuronide [cytosol] + H+ [cytosol] | several | - | - | -
beta-glucuronidase reaction product export Bosentan, periplasmatic | Bosentan [cytosol] => Bosentan [periplasm] | several | - | - | -
Bosentan diffusion extracellular to periplasm | Bosentan [extracellular space] <=> Bosentan [periplasm] | several | - | - | -
Benzamide transport via proton symport, periplasm | Benzamide [periplasm] + H+ [periplasm] <=> Benzamide [cytosol] + H+ [cytosol] | several | - | - | -
Benzoic Acid Glucuronide diffusion extracellular to periplasm | Benzoic Acid Glucuronide [extracellular space] <=> Benzoic Acid Glucuronide [periplasm] | several | - | - | -
Glucuronate transport in via proton symport Benzoic Acid Glucuronide, periplasmatic | Benzoic Acid Glucuronide [periplasm] + H+ [periplasm] => Benzoic Acid Glucuronide [cytosol] + H+ [cytosol] | several | - | - | -
beta-glucuronidase reaction product export Benzoate, periplasmatic | benzoate [cytosol] => benzoate [periplasm] | several | - | - | -
benzoate diffusion extracellular to periplasm | benzoate [extracellular space] <=> benzoate [periplasm] | several | - | - | -
chenodeoxycholate diffusion extracellular to periplasm | chenodeoxycholate [extracellular space] <=> chenodeoxycholate [periplasm] | several | - | - | -
calcium(2+) diffusion extracellular to periplasm | calcium(2+) [extracellular space] <=> calcium(2+) [periplasm] | several | 3.6.3.8 | - | -
Calcium transport via proton antiport, irreversible, periplasmatic | calcium(2+) [periplasm] + H+ [cytosol] => calcium(2+) [cytosol] + H+ [periplasm] | several | - | - | -
S-carboxy ibuprofen glucuronide diffusion extracellular to periplasm | S-carboxy ibuprofen glucuronide [extracellular space] <=> S-carboxy ibuprofen glucuronide [periplasm] | several | - | - | -
Glucuronate transport in via proton symport (in),S-carboxy ibuprofen glucuronide, periplasmatic | S-carboxy ibuprofen glucuronide [periplasm] + H+ [periplasm] => S-carboxy ibuprofen glucuronide [cytosol] + H+ [cytosol] | several | - | - | -
beta-glucuronidase reaction product export,S-carboxy ibuprofen, periplasmatic | S-carboxy ibuprofen [cytosol] => S-carboxy ibuprofen [periplasm] | several | - | - | -
S-carboxy ibuprofen diffusion extracellular to periplasm | S-carboxy ibuprofen [extracellular space] <=> S-carboxy ibuprofen [periplasm] | several | - | - | -
Cob(I)alamin diffusion extracellular to periplasm | Cob(I)alamin [extracellular space] <=> Cob(I)alamin [periplasm] | several | - | - | -
Cob(1)alamin transport via ABC system, periplasmatic | ATP [cytosol] + Cob(I)alamin [periplasm] + H2O [cytosol] => ADP [cytosol] + Cob(I)alamin [cytosol] + H+ [cytosol] + phosphate [cytosol] | several | 3.6.3.33 | - | -
Cobalamin secretion, periplasmatic | Cob(I)alamin [cytosol] => Cob(I)alamin [periplasm] | several | - | - | -
Cob(II)alamin diffusion extracellular to periplasm | Cob(II)alamin [extracellular space] <=> Cob(II)alamin [periplasm] | several | - | - | -
Cob(II)alamin transport via ABC system, periplasmatic | ATP [cytosol] + Cob(II)alamin [periplasm] + H2O [cytosol] => ADP [cytosol] + Cob(II)alamin [cytosol] + H+ [cytosol] + phosphate [cytosol] | several | - | - | -
Carbamazepine Glucuronide diffusion extracellular to periplasm | Carbamazepine Glucuronide [extracellular space] <=> Carbamazepine Glucuronide [periplasm] | several | - | - | -
Glucuronate transport in via proton symport Carbamazepine Glucuronide, periplasmatic | Carbamazepine Glucuronide [periplasm] + H+ [periplasm] => Carbamazepine Glucuronide [cytosol] + H+ [cytosol] | several | - | - | -
beta-glucuronidase reaction product export Carbamazepine, periplasmatic | Carbamazepine [cytosol] => Carbamazepine [periplasm] | several | - | - | -
Carbamazepine diffusion extracellular to periplasm | Carbamazepine [extracellular space] <=> Carbamazepine [periplasm] | several | - | - | -
cadmium transport out via ABC system, periplasmatic | ATP [cytosol] + Cadmium [cytosol] + H2O [cytosol] => ADP [cytosol] + Cadmium [periplasm] + H+ [cytosol] + phosphate [cytosol] | several | - | - | -
Cadmium diffusion extracellular to periplasm | Cadmium [extracellular space] <=> Cadmium [periplasm] | several | - | - | -
CD6168 Glucuronide diffusion extracellular to periplasm | CD6168 Glucuronide [extracellular space] <=> CD6168 Glucuronide [periplasm] | several | - | - | -
Glucuronate transport in via proton symport CD6168 Glucuronide, periplasmatic | CD6168 Glucuronide [periplasm] + H+ [periplasm] => CD6168 Glucuronide [cytosol] + H+ [cytosol] | several | - | - | -
beta-glucuronidase reaction product export CD6168, periplasmatic | CD6168 [cytosol] => CD6168 [periplasm] | several | - | - | -
CD6168 diffusion extracellular to periplasm | CD6168 [extracellular space] <=> CD6168 [periplasm] | several | - | - | -
L-cysteinylglycine diffusion extracellular to periplasm | L-cysteinylglycine [extracellular space] <=> L-cysteinylglycine [periplasm] | several | - | - | -
L-cysteinylglycine transport via ABC system, periplasmatic | ATP [cytosol] + L-cysteinylglycine [periplasm] + H2O [cytosol] => ADP [cytosol] + L-cysteinylglycine [cytosol] + H+ [cytosol] + phosphate [cytosol] | several | - | - | -
Chloramphenicol 3-Glucuronide diffusion extracellular to periplasm | Chloramphenicol 3-Glucuronide [extracellular space] <=> Chloramphenicol 3-Glucuronide [periplasm] | several | - | - | -
Glucuronate transport in via proton symport Chloramphenicol 3-Glucuronide, periplasmatic | Chloramphenicol 3-Glucuronide [periplasm] + H+ [periplasm] => Chloramphenicol 3-Glucuronide [cytosol] + H+ [cytosol] | several | - | - | -
beta-glucuronidase reaction product export Chloramphenicol, periplasmatic | Chloramphenicol [cytosol] => Chloramphenicol [periplasm] | several | - | - | -
Chloramphenicol diffusion extracellular to periplasm | Chloramphenicol [extracellular space] <=> Chloramphenicol [periplasm] | several | - | - | -
Cholate diffusion extracellular to periplasm | Cholate [extracellular space] <=> Cholate [periplasm] | several | - | - | -
Citrate diffusion extracellular to periplasm | Citrate [extracellular space] <=> Citrate [periplasm] | several | - | - | -
citrate transport in via proton symport, periplasmatic | Citrate [periplasm] + H+ [periplasm] => Citrate [cytosol] + H+ [cytosol] | several | - | - | -
Citrate transport via succinate antiport, periplasmatic | Citrate [periplasm] + Succinate [cytosol] <=> Citrate [cytosol] + Succinate [periplasm] | several | - | - | -
succinate transport via proton symport (2 H), periplasmatic | 2 H+ [periplasm] + Succinate [periplasm] => 2 H+ [cytosol] + Succinate [cytosol] | several | - | - | -
Succinate transport via diffusion, periplasmatic | Succinate [cytosol] <=> Succinate [periplasm] | several | - | - | -
Succintate transport via proton symport (3 H), periplasmatic | 3 H+ [periplasm] + Succinate [periplasm] => 3 H+ [cytosol] + Succinate [cytosol] | several | - | - | -
Succinate diffusion extracellular to periplasm | Succinate [extracellular space] <=> Succinate [periplasm] | several | - | - | -
Carboxycelecoxib Glucuronide diffusion extracellular to periplasm | Carboxycelecoxib Glucuronide [extracellular space] <=> Carboxycelecoxib Glucuronide [periplasm] | several | - | - | -
Glucuronate transport in via proton symport Carboxycelecoxib Glucuronide, periplasmatic | Carboxycelecoxib Glucuronide [periplasm] + H+ [periplasm] => Carboxycelecoxib Glucuronide [cytosol] + H+ [cytosol] | several | - | - | -
beta-glucuronidase reaction product export Carboxycelecoxib, periplasmatic | Carboxycelecoxib [cytosol] => Carboxycelecoxib [periplasm] | several | - | - | -
Carboxycelecoxib diffusion extracellular to periplasm | Carboxycelecoxib [extracellular space] <=> Carboxycelecoxib [periplasm] | several | - | - | -
Celecoxib Glucuronide diffusion extracellular to periplasm | Celecoxib Glucuronide [extracellular space] <=> Celecoxib Glucuronide [periplasm] | several | - | - | -
Glucuronate transport in via proton symport Celecoxib Glucuronide, periplasmatic | Celecoxib Glucuronide [periplasm] + H+ [periplasm] => Celecoxib Glucuronide [cytosol] + H+ [cytosol] | several | - | - | -
beta-glucuronidase reaction product export Celecoxib, periplasmatic | Celecoxib [cytosol] => Celecoxib [periplasm] | several | - | - | -
Celecoxib diffusion extracellular to periplasm | Celecoxib [extracellular space] <=> Celecoxib [periplasm] | several | - | - | -
beta-glucuronidase reaction product export Clopidogrel Carboxylic Acid, periplasmatic | Clopidogrel Carboxylic Acid [cytosol] => Clopidogrel Carboxylic Acid [periplasm] | several | - | - | -
Clopidogrel Carboxylic Acid diffusion extracellular to periplasm | Clopidogrel Carboxylic Acid [extracellular space] <=> Clopidogrel Carboxylic Acid [periplasm] | several | - | - | -
Clopidogrel Acyl-Beta-D-Glucuronide diffusion extracellular to periplasm | Clopidogrel Acyl-Beta-D-Glucuronide [extracellular space] <=> Clopidogrel Acyl-Beta-D-Glucuronide [periplasm] | several | - | - | -
Glucuronate transport in via proton symport Clopidogrel Acyl-Beta-D-Glucuronide, periplasmatic | Clopidogrel Acyl-Beta-D-Glucuronide [periplasm] + H+ [periplasm] => Clopidogrel Acyl-Beta-D-Glucuronide [cytosol] + H+ [cytosol] | several | - | - | -
Chloride diffusion extracellular to periplasm | Chloride [extracellular space] <=> Chloride [periplasm] | several | - | - | -
Major Facilitator(MFS) TCDB:2.A.1.14.6, periplasmatic | Chloride [periplasm] <=> Chloride [cytosol] | several | - | - | -
carbon dioxide diffusion extracellular to periplasm | CO2 [extracellular space] <=> CO2 [periplasm] | several | - | - | -
CO2 Transporter via Diffusion, periplasmatic | CO2 [periplasm] <=> CO2 [cytosol] | several | - | - | -
Co2+ diffusion extracellular to periplasm | Co2+ [extracellular space] <=> Co2+ [periplasm] | several | - | - | -
cobalt transport in/out via permease (no H+), periplasmatic | Co2+ [cytosol] <=> Co2+ [periplasm] | several | - | - | -
L-Carnitine diffusion extracellular to periplasm | L-Carnitine [extracellular space] <=> L-Carnitine [periplasm] | several | - | - | -
Carnitine/butyrobetaine antiporter, periplasmatic | L-Carnitine [periplasm] + gamma-butyrobetaine [cytosol] <=> L-Carnitine [cytosol] + gamma-butyrobetaine [periplasm] | several | - | - | -
gamma-butyrobetaine diffusion extracellular to periplasm | gamma-butyrobetaine [extracellular space] <=> gamma-butyrobetaine [periplasm] | several | - | - | -
beta-glucuronidase reaction product export cerivastatin-M1, periplasmatic | cerivastatin-M1 [cytosol] => cerivastatin-M1 [periplasm] | several | - | - | -
cerivastatin-M1 diffusion extracellular to periplasm | cerivastatin-M1 [extracellular space] <=> cerivastatin-M1 [periplasm] | several | - | - | -
beta-glucuronidase reaction product export cerivastatin-M23, periplasmatic | cerivastatin-M23 [cytosol] => cerivastatin-M23 [periplasm] | several | - | - | -
cerivastatin-M23 diffusion extracellular to periplasm | cerivastatin-M23 [extracellular space] <=> cerivastatin-M23 [periplasm] | several | - | - | -